Xylan Metabolism in an organism or community that the file does not name
Subsystem of SRR9222072.asm1 (Gibbons-Lab/2021_microbiome_course_data), a genome-scale metabolic model of an organism or community that the file does not name. It holds 4 reactions and 1 gene.
The model file names no subsystems; reactions are grouped by the subsystem or pathway that their identifiers have in BiGG, VMH, KEGG or MetaCyc, so a group may be only a fragment of its pathway.

1. Alpha-glucuronidase, de-branching xylan (GLCURS1)
   H2O + Xylan (4 backbone units, 1 glcur side chain) <-> D-Glucuronate + Xylotetraose  (cytosol)
   MetaNetX MNXR100232

2. Exo-xylosidase (XYLOS1)
   3 H2O + Xylotetraose <-> 4 D-Xylose  (cytosol)
   Genes: k79_104_146
   MetaNetX MNXR105258

3. Exo-xylosidase (XYLOS2)
   2 H2O + Xylotriose <-> 3 D-Xylose  (cytosol)
   Genes: k79_104_146
   MetaNetX MNXR105259

4. Exo-xylosidase (XYLOS3)
   H2O + Xylobiose <-> 2 D-Xylose  (cytosol)
   Genes: k79_104_146
   MetaNetX MNXR105260